SRR9220178.asm1 (Gibbons-Lab/2021_microbiome_course_data): Murein Recycling
Organism: an organism or community that the file does not name
15 reactions and 16 genes.
The model file names no subsystems; reactions are grouped by the subsystem or pathway that their identifiers have in BiGG, VMH, KEGG or MetaCyc, so a group may be only a fragment of its pathway.

reaction | equation | compartment | EC | gene rule | PMID
N-acetylglucosamine kinase | N-Acetyl-D-glucosamine + ATP -> N-Acetyl-D-glucosamine 6-phosphate + ADP + H+ | cytosol | 2.7.1.59 | k141_13_33 or k141_22_57 | -
D-alanine-D-alanine dipeptidase | D-Alanyl-D-alanine + H2O -> 2 D-Alanine | cytosol | 3.4.13.22 | k141_39_152 or k141_57_129 | -
Murein D,D-endopeptidase (murein5px4p) (periplasm) | H2O + Two disacharide linked murein units, pentapeptide crosslinked tetrapeptide (A2pm->D-ala) (middle of chain) -> Two linked disacharide pentapeptide and tetrapeptide murein units (uncrosslinked, middle of chain) | periplasm | - | k141_39_152 or k141_57_20 or k141_62_15 | -
Murein D,D-endopeptidase (murein4px4px4p) (periplasm) | H2O + Three disacharide linked murein units (tetrapeptide crosslinked tetrapeptide (A2pm->D-ala) & tetrapeptide corsslinked tetrapeptide (A2pm->D-ala)) (middle of chain) -> Three disacharide linked murein units (tetrapeptide crosslinked tetrapeptide (A2pm->D-ala), one uncrosslinked tetrapaptide) (middle of chain) | periplasm | - | k141_39_152 or k141_57_20 or k141_62_15 | -
Murein lytic transglycosylase (murein4px4p4p) (periplasm) | Three disacharide linked murein units (tetrapeptide crosslinked tetrapeptide (A2pm->D-ala), one uncrosslinked tetrapaptide) (middle of chain) -> N-Acetyl-D-glucosamine(anhydrous)N-Acetylmuramyl-tetrapeptide + Two disacharide linked murein units, tetrapeptide corsslinked tetrapeptide (A2pm->D-ala) (middle of chain) | periplasm | - | k141_62_14 | -
N-Acetyl-D-glucosamine(anhydrous)N-Acetylmuramyl-tetrapeptide L,D-carboxypeptidase (periplasmic) | N-Acetyl-D-glucosamine(anhydrous)N-Acetylmuramyl-tetrapeptide + H2O -> D-Alanine + N-Acetyl-D-glucosamine(anhydrous)N-Acetylmuramyl-tripeptide | periplasm | - | k141_57_20 | -
N-Acetyl-D-glucosamine(anhydrous)N-Acetylmuramyl-tripeptide amidase (periplasm) | N-Acetyl-D-glucosamine(anhydrous)N-Acetylmuramyl-tripeptide + H2O -> L-alanine-D-glutamate-meso-2,6-diaminoheptanedioate + N-Acetyl-D-glucosamine(anhydrous)N-Acetylmuramic acid | periplasm | - | - | -
Tripeptide (LalaDgluMdap) transport via ABC system (periplasm) | L-alanine-D-glutamate-meso-2,6-diaminoheptanedioate [periplasm] + ATP [cytosol] + H2O [cytosol] -> L-alanine-D-glutamate-meso-2,6-diaminoheptanedioate [cytosol] + ADP [cytosol] + H+ [cytosol] + Phosphate [cytosol] | several | - | (k141_53_65 and k141_53_66 and k141_53_67 and k141_53_68) or (k141_53_65 and k141_53_66 and k141_53_67 and k141_53_68 and k141_53_70) | -
UDP-N-acetylmuramate:L-alanyl-gamma-D-glutamyl-meso-diaminopimelate ligase | L-alanine-D-glutamate-meso-2,6-diaminoheptanedioate + ATP + UDP-N-acetylmuramate -> ADP + H+ + Phosphate + UDP-N-acetylmuramoyl-L-alanyl-D-gamma-glutamyl-meso-2,6-diaminopimelate | cytosol | - | k141_22_76 | -
Murein D,D-endopeptidase (murein4px4p) (periplasm) | H2O + Two disacharide linked murein units, tetrapeptide corsslinked tetrapeptide (A2pm->D-ala) (middle of chain) -> Two linked disacharide tetrapeptide murein units (uncrosslinked, middle of chain) | periplasm | - | k141_39_152 or k141_57_20 or k141_62_15 | -
Murein lytic transglycosylase (murein4p4p) (periplasm) | Two linked disacharide tetrapeptide murein units (uncrosslinked, middle of chain) -> 2 N-Acetyl-D-glucosamine(anhydrous)N-Acetylmuramyl-tetrapeptide | periplasm | - | k141_62_14 | -
Murein L,D-endopeptidase (murein3px3p) (periplasm) | H2O + Two disacharide linked murein units, tripeptide crosslinked tripeptide (A2pm->A2pm) (middle of chain) -> Two linked disacharide tripeptide murein units (uncrosslinked, middle of chain) | periplasm | - | k141_22_11 or k141_2_46 or k141_9_54 | -
Murein lytic transglycosylase (murein3p3p) (periplasm) | Two linked disacharide tripeptide murein units (uncrosslinked, middle of chain) -> 2 N-Acetyl-D-glucosamine(anhydrous)N-Acetylmuramyl-tripeptide | periplasm | - | k141_62_14 | -
Murein L,D-endopeptidase (murein5px3p) (periplasm) | H2O + Two disacharide linked murein units, pentapeptide corsslinked tripeptide (A2pm->A2pm) (middle of chain) -> Two linked disacharide pentapeptide and tripeptide murein units (uncrosslinked, middle of chain) | periplasm | - | k141_22_11 or k141_2_46 or k141_9_54 | -
Murein lytic transglycosylase (murein4p3p) (periplasm) | Two linked disacharide tetrapeptide and tripeptide murein units (uncrosslinked, middle of chain) -> N-Acetyl-D-glucosamine(anhydrous)N-Acetylmuramyl-tripeptide + N-Acetyl-D-glucosamine(anhydrous)N-Acetylmuramyl-tetrapeptide | periplasm | - | k141_62_14 | -

Genes: k141_53_65, k141_53_66, k141_53_67, k141_53_68, k141_53_70, k141_13_33, k141_22_57, k141_57_20, k141_39_152, k141_57_129, k141_62_15, k141_22_11, k141_2_46, k141_9_54, k141_62_14, k141_22_76